arsenic detoxification (mammals) in an organism that the file does not name
Subsystem of Published model iBsu1103, a genome-scale metabolic model of an organism that the file does not name. It holds 1 reaction and 3 genes.
The model file names no subsystems; reactions are grouped by the subsystem or pathway that their identifiers have in BiGG, VMH, KEGG or MetaCyc, so a group may be only a fragment of its pathway.

1. arsenite transporter via uniport
   Arsenite [cytosol] ⇌ Arsenite [extracellular]
   Genes: peg.2581 or peg.3610 or peg.534

Genes: peg.2581, peg.3610, peg.534